Cardiolipin Biosynthesis CL(14:0/18:3(9Z,12Z,15Z)/18:3(9Z,12Z,15Z)/20:3(5Z,8Z,11Z)) (SMP0083273, PW084291)

Organism: Caenorhabditis elegans
Category: Metabolite Pathway / Metabolic

Reactions and transport:
1. NADH + Dihydroxyacetone phosphate + Hydrogen Ion => NAD + Glycerol 3-phosphate; enzyme: Glycerol-3-phosphate dehydrogenase [NAD(+)], cytoplasmic (gpdh-2)
2. Tetradecanoyl-CoA + Glycerol 3-phosphate => Coenzyme A + LPA(14:0/0:0); enzyme: Probable glycerol-3-phosphate acyltransferase, mitochondrial (acl-6)
3. alpha-Linolenoyl-CoA + LPA(14:0/0:0) => Coenzyme A + PA(14:0/18:3(9Z,12Z,15Z)); enzyme: Putative 1-acyl-sn-glycerol-3-phosphate acyltransferase acl-1 (acl-1)
4. Transport: PA(14:0/18:3(9Z,12Z,15Z)) [Mitochondrial Outer Membrane] => PA(14:0/18:3(9Z,12Z,15Z)) [Mitochondrial Inner Membrane]
5. Cytidine triphosphate + PA(14:0/18:3(9Z,12Z,15Z)) => CDP-DG(14:0/18:3(9Z,12Z,15Z)) + Pyrophosphate; enzyme: Phosphatidate cytidylyltransferase (cdgs-1); EC 2.7.7.41
6. CDP-DG(14:0/18:3(9Z,12Z,15Z)) + Glycerol 3-phosphate => Cytidine monophosphate + PGP(14:0/18:3(9Z,12Z,15Z)); enzyme: CDP-diacylglycerol--glycerol-3-phosphate 3-phosphatidyltransferase (pgs-1); EC 2.7.8.5
7. Water + PGP(14:0/18:3(9Z,12Z,15Z)) => PG(14:0/18:3(9Z,12Z,15Z)) + Phosphate; enzyme: Uncharacterized protein (F13D11.3)
8. CDP-DG(18:3(9Z,12Z,15Z)/20:3(5Z,8Z,11Z)) + PG(14:0/18:3(9Z,12Z,15Z)) => Cytidine monophosphate + CL(14:0/18:3(9Z,12Z,15Z)/18:3(9Z,12Z,15Z)/20:3(5Z,8Z,11Z)); enzyme: Probable cardiolipin synthase (CMP-forming) (crls-1)

Linked pathways:
Glycolysis via Dihydroxyacetone phosphate

Proteins:
Probable glycerol-3-phosphate dehydrogenase 2 (gpdh-2, P34517); Probable cardiolipin synthase (CMP-forming) (crls-1, O01916); Uncharacterized protein (F13D11.3, Q19388); CDP-diacylglycerol--glycerol-3-phosphate 3-phosphatidyltransferase (pgs-1, Q9BL79); Phosphatidate cytidylyltransferase (cdgs-1, P53439); Putative 1-acyl-sn-glycerol-3-phosphate acyltransferase acl-1 (acl-1, Q93841); Probable glycerol-3-phosphate acyltransferase, mitochondrial (acl-6, Q22949)

Metabolites:
CDP-DG(14:0/18:3(9Z,12Z,15Z)); CDP-DG(18:3(9Z,12Z,15Z)/20:3(5Z,8Z,11Z)); CL(14:0/18:3(9Z,12Z,15Z)/18:3(9Z,12Z,15Z)/20:3(5Z,8Z,11Z)); Coenzyme A; Cytidine monophosphate; Cytidine triphosphate; Dihydroxyacetone phosphate; Glycerol 3-phosphate; Hydrogen Ion; LPA(14:0/0:0); NAD; NADH; PA(14:0/18:3(9Z,12Z,15Z)); PG(14:0/18:3(9Z,12Z,15Z)); PGP(14:0/18:3(9Z,12Z,15Z)); Phosphate; Pyrophosphate; Tetradecanoyl-CoA; Water; alpha-Linolenoyl-CoA

Summary:
Cardiolipin (CL) is an important component of the inner mitochondrial membrane where it constitutes about 20% of the total lipid composition. It is essential for the optimal function of numerous enzymes that are involved in mitochondrial energy metabolism (Wikipedia). Cardiolipin biosynthesis occurs mainly in the mitochondria, but there also exists an alternative synthesis route for CDP-diacylglycerol that takes place in the endoplasmic reticulum. This second route may supplement this pathway. All membrane-localized enzymes are coloured dark green in the image. First, dihydroxyacetone phosphate (or glycerone phosphate) from glycolysis is used by the cytosolic enzyme glycerol-3-phosphate dehydrogenase [NAD(+)] to synthesize sn-glycerol 3-phosphate. Second, the mitochondrial outer membrane enzyme glycerol-3-phosphate acyltransferase esterifies an acyl-group to the sn-1 position of sn-glycerol 3-phosphate to form 1-acyl-sn-glycerol 3-phosphate (lysophosphatidic acid or LPA). Third, the enzyme 1-acyl-sn-glycerol-3-phosphate acyltransferase converts LPA into phosphatidic acid (PA or 1,2-diacyl-sn-glycerol 3-phosphate) by esterifying an acyl-group to the sn-2 position of the glycerol backbone. PA is then transferred to the inner mitochondrial membrane to continue cardiolipin synthesis. Fourth, magnesium-dependent phosphatidate cytidylyltransferase catalyzes the conversion of PA into CDP-diacylglycerol. Fifth, CDP-diacylglycerol--glycerol-3-phosphate 3-phosphatidyltransferase synthesizes phosphatidylglycerophosphate (PGP). Sixth, phosphatidylglycerophosphatase and protein-tyrosine phosphatase dephosphorylates PGP to form phosphatidylglycerol (PG). Last, cardiolipin synthase catalyzes the synthesis of cardiolipin by transferring a phosphatidyl group from a second CDP-diacylglycerol to PG.

References:
PMID 22409430, PMID 28978773, PMID 26121959, PMID 7906398, PMID 9851916, PMID 24449268